Rhizobium leguminosarum 3841 bacteroid (CarolinSchulte/bacteroid-metabolism): GABA metabolism
Organism: Rhizobium leguminosarum
3 reactions and 6 genes.

reaction | equation | compartment | EC | gene rule | PMID
rxn01204: GABA-oxoglutarate aminotransferase | 2-Oxoglutarate + GABA <-> L-Glutamate + 4-Oxobutanoate | cytosol_0 | 2.6.1.19 | RL_RS00545 | -
rxn00508: succinate semialdehyde dehydrogenase | H2O + NAD + 4-Oxobutanoate -> NADH + Succinate + 2 H+ | cytosol_0 | 1.2.1.16 | RL_RS28045 or RL_RS00540 or RL_RS28660 | -
rxn24212: omega amino acid-pyruvate aminotransferase | Pyruvate + GABA -> L-Alanine + 4-Oxobutanoate | cytosol_0 | 2.6.1.96 | RL_RS35010 or RL_RS18215 | -